One subsystem of 1403335.5 (emmamglass/PATHGENN), a genome-scale metabolic model of Porphyromonas gingivalis 381: 9 reactions and 10 genes.
The model file names no subsystems; reactions are grouped by the subsystem or pathway that their identifiers have in BiGG, VMH, KEGG or MetaCyc, so a group may be only a fragment of its pathway.
Gene identifiers with a prefix, such as pgi:PG_2002, appear to be sequence matches in KEGG and can belong to other species.

reaction | equation | compartment | EC | gene rule | PMID
(S)-2,3,4,5-tetrahydropyridine-2,6-dicarboxylate:NAD(P)+ oxidoreductase | tetrahydrodipicolinate + NAD <-> Dihydrodipicolinate + NADH + H+ | cytosol | 1.3.1.26 | pgi:PG_2002 | -
(S)-2,3,4,5-tetrahydropyridine-2,6-dicarboxylate:NAD(P)+ oxidoreductase | NADP + tetrahydrodipicolinate <-> NADPH + H+ + Dihydrodipicolinate | cytosol | 1.3.1.26 | pgi:PG_2002 | -
Udp-N-Acetylmuramoyl-L-Alanyl-D-Glutamate:(L)-Meso-2,6-Diaminoheptanedioate Gamma-Ligase (Adp-Forming) | meso-2,6-Diaminopimelate + ATP + UDP-N-acetylmuramoyl-L-alanyl-D-glutamate -> UDP-N-acetylmuramoyl-L-alanyl-D-gamma-glutamyl-meso-2-6-diaminopimelate + ADP + Phosphate + H+ | cytosol | 6.3.2.13 | pgn:PGN_0623 | -
UDP-N-acetylmuramoyl-L-alanyl-D-glutamyl-meso-2,6-diaminopimeloyl-D-alanyl-D-alanine synthetase | Ala-Ala + UDP-N-acetylmuramoyl-L-alanyl-D-gamma-glutamyl-meso-2-6-diaminopimelate + ATP <-> UDP-N-acetylmuramoyl-L-alanyl-D-glutamyl-6-carboxy-L-lysyl-D-alanyl- D-alanine + ADP + Phosphate + H+ | cytosol | 6.3.2.10, 6.3.2.15 | pgn:PGN_1203 or hmo:HM1_1592 or net:Neut_0908 | -
DAP-decarboxylase | H+ + meso-2,6-Diaminopimelate -> CO2 + L-Lysine | cytosol | 4.1.1.20 | pgn:PGN_0100 | -
N6-(L-1,3-Dicarboxypropyl)-L-Lysine:Nad+ Oxidoreductase (L-Lysine-Forming) | Saccharopine + H2O + NAD <-> NADH + 2-Oxoglutarate + L-Lysine + H+ | cytosol | 1.5.1.7 | pgn:PGN_0713 | -
2-Aminoadipic Aminotransferase | L-2-Aminoadipate + 2-Oxoglutarate <-> 2-Oxoadipate + L-Glutamate | cytosol | 2.6.1.39 | has:Halsa_2304 | -
meso-2,6-diaminoheptanedioate:NADP+ oxidoreductase (deaminating) | H2O + NADP + meso-2,6-Diaminopimelate <-> L-2-Amino-6-oxopimelate + NADPH + NH3 + H+ | cytosol | 1.4.1.16 | pgn:PGN_0830 | -
N-Succinyl-LL-2,6-diaminoheptanedioate amidohydrolase | N-Succinyl-L-2,6-diaminopimelate + H2O <-> LL-2,6-Diaminopimelate + Succinate | cytosol | 3.5.1.18 | sda:GGS_0373 | -

Subsystem: Lysine biosynthesis